reduced_model_S3 (LewisLabUCSD/iCHO3K): PROPANOATE METABOLISM
Organism: an organism or community that the file does not name
9 reactions and 17 genes.

1. 3-hydroxypropionate dehydrogenase (r0365), EC 1.1.1.59
   NAD+ + 3-hydroxypropanoate => H+ + NADH + malonate semialdehyde  (mitochondrion)

2. methylmalonate-semialdehyde dehydrogenase (malonic semialdehyde), mitochondrial (MMSAD3m), EC 1.2.1, 1.2.1.18, 1.2.1.27
   CoA + NAD+ + malonate semialdehyde => acetyl-coa + NADH + co2  (mitochondrion)
   Genes: Aldh6a1

3. 2-Hydroxybutyrate:NAD+ oxidoreductase (2HBO), EC 1.1.1.27
   NAD+ + 2 hydroxybutyrate c4h7o3 <=> H+ + NADH + 2-oxobutanoate  (cytosol)
   Genes: Ldha or Ldhb or Uevld or Ldhd or LOC100770821 or LOC100751672

4. Acetoacetyl-CoA:acetate CoA-transferase (AACOAT), EC 6.2.1.16
   atp c10h12n5o13p3 + CoA + acetoacetate => amp c10h12n5o7p + diphosphate + acetoacetyl-coa  (cytosol)
   Genes: Aacs

5. acetate-CoA ligase (ADP-forming) (ACCOAL), EC 6.2.1.13
   atp c10h12n5o13p3 + CoA + propionate (n-c3:0) => phosphate + adp c10h12n5o10p2 + propanoyl-coa  (cytosol)
   Genes: Acss2

6. acetyl-CoA synthase (propionate) (ACS2), EC 6.2.1.17
   atp c10h12n5o13p3 + CoA + propionate (n-c3:0) => amp c10h12n5o7p + diphosphate + propanoyl-coa  (cytosol)
   Genes: Aacs or Acss2

7. Acetoacetate decarboxylation (irreversible), mitochondrial (ADCim), EC 4.1.1.4
   H+ + acetoacetate => co2 + Acetone  (mitochondrion)

8. EC:1.2.7.2 (r1154)
   CoA + NAD+ + 2-oxobutanoate <=> NADH + co2 + propanoyl-coa  (mitochondrion)
   Genes: Bckdha and Bckdhb and Dld and LOC100759869

9. Propanoyl-CoA:FAD 2,3-oxidoreductase, mitochondrial (PPCOAOm), EC 1.3.8.7
   FAD + propanoyl-coa => FADH2 + acryloyl-coa(4-)  (mitochondrion)
   Genes: Acad8 or Acad9 or Acads or Acadsb